One subsystem of Path2Models BMID000000140558, a genome-scale metabolic model of Thermomicrobium roseum (strain ATCC 27502 / DSM 5159 / P-2): 1 reaction and 1 gene.
The model assigns no subsystems; reactions are grouped by the KEGG pathway of their KEGG reaction, so a group may be only a fragment of its pathway. Arrows are two-way because the pipeline did not curate directions.

reaction | equation | compartment | EC | gene rule | PMID
Phosphonoacetate phosphonohydrolase | H2O + hydrogen phosphonatoacetate(2-) <=> H(+) + acetate + phosphate | intracellular | 3.11.1.2 | MetaCyc_GI0S_1136_MONOMER | -

Subsystem: Phosphonate and phosphinate metabolism